Pathway: Carbon metabolism - Methyloprofundus sp. INp10_methR40d
KEGG pathway mein01200
Organism: Methyloprofundus sp. INp10_methR40d (Prokaryotes > Bacteria > other Gammaproteobacteria > Methyloprofundus)
Genes are placed on KEGG's reference pathway by orthology. The organism may not use every step.
Class: Pathway map

Carbon metabolism is the most basic aspect of life. This map presents an overall view of central carbon metabolism, where the number of carbons is shown for each compound denoted by a circle, excluding a cofactor (CoA, CoM, THF, or THMPT) that is replaced by an asterisk. The map contains carbon utilization pathways of glycolysis (map00010), pentose phosphate pathway (map00030), and citrate cycle (map00020), and six known carbon fixation pathways (map00710 and map00720) as well as some pathways of methane metabolism (map00680). The six carbon fixation pathways are: (1) reductive pentose phosphate cycle (Calvin cycle) in plants and cyanobacteria that perform oxygenic photosynthesis, (2) reductive citrate cycle in photosynthetic green sulfur bacteria and some chemolithoautotrophs, (3) 3-hydroxypropionate bi-cycle in photosynthetic green nonsulfur bacteria, two variants of 4-hydroxybutyrate pathways in Crenarchaeota called (4) hydroxypropionate-hydroxybutyrate cycle and (5) dicarboxylate-hydroxybutyrate cycle, and (6) reductive acetyl-CoA pathway in methanogenic bacteria.

## Pentose phosphate pathway (Pentose phosphate cycle) (module M00004, complete in this genome)
1. beta-D-Glucose 6-phosphate => D-Glucono-1,5-lactone 6-phosphate. beta-D-Glucose 6-phosphate + NADP+ <=> D-Glucono-1,5-lactone 6-phosphate + NADPH + H+ (R02736, EC 1.1.1.363, 1.1.1.49). Catalysed by glucose-6-phosphate 1-dehydrogenase: methR_P0944, methR_P2906, methR_P3394. Alternatively: beta-D-Glucose 6-phosphate + NAD+ <=> D-Glucono-1,5-lactone 6-phosphate + NADH + H+ (R10907, EC 1.1.1.363). Catalysed by glucose-6-phosphate 1-dehydrogenase: methR_P0944, methR_P2906, methR_P3394.
2. D-Glucono-1,5-lactone 6-phosphate => 6-Phospho-D-gluconate. D-Glucono-1,5-lactone 6-phosphate + H2O <=> 6-Phospho-D-gluconate (R02035, EC 3.1.1.31). Catalysed by 6-phosphogluconolactonase: methR_P3393.
3. 6-Phospho-D-gluconate => D-Ribulose 5-phosphate. 6-Phospho-D-gluconate + NADP+ <=> D-Ribulose 5-phosphate + CO2 + NADPH + H+ (R01528, EC 1.1.1.44). Catalysed by 6-phosphogluconate dehydrogenase: methR_P3396. Alternatively: 6-Phospho-D-gluconate + NAD+ <=> D-Ribulose 5-phosphate + CO2 + NADH + H+ (R10221, EC 1.1.1.343). Catalysed by 6-phosphogluconate dehydrogenase: methR_P3396.
4. D-Ribulose 5-phosphate <=> D-Xylulose 5-phosphate (R01529, EC 5.1.3.1). Catalysed by ribulose-phosphate 3-epimerase: methR_P3287.
5. From the product of step 3: D-Ribulose 5-phosphate <=> D-Ribose 5-phosphate. D-Ribose 5-phosphate <=> D-Ribulose 5-phosphate (R01056, EC 5.3.1.6). Catalysed by ribose 5-phosphate isomerase A: methR_P2447, methR_P3286.
6. D-Ribose 5-phosphate + D-Xylulose 5-phosphate <=> Sedoheptulose 7-phosphate + D-Glyceraldehyde 3-phosphate. Sedoheptulose 7-phosphate + D-Glyceraldehyde 3-phosphate <=> D-Ribose 5-phosphate + D-Xylulose 5-phosphate (R01641, EC 2.2.1.1). Catalysed by transketolase: methR_P2883.
7. Sedoheptulose 7-phosphate + D-Glyceraldehyde 3-phosphate <=> D-Erythrose 4-phosphate + D-Fructose 6-phosphate (R08575, EC 2.2.1.2). Catalysed by transaldolase: methR_P2879.
8. D-Erythrose 4-phosphate + D-Xylulose 5-phosphate <=> D-Fructose 6-phosphate + D-Glyceraldehyde 3-phosphate. D-Fructose 6-phosphate + D-Glyceraldehyde 3-phosphate <=> D-Erythrose 4-phosphate + D-Xylulose 5-phosphate (R01067, EC 2.2.1.1). Catalysed by transketolase: methR_P2883.
9. D-Fructose 6-phosphate <=> alpha-D-Glucose 6-phosphate. alpha-D-Glucose 6-phosphate <=> D-Fructose 6-phosphate (R13199, EC 5.3.1.9). Catalysed by glucose-6-phosphate isomerase: methR_P0228.
10. alpha-D-Glucose 6-phosphate <=> beta-D-Glucose 6-phosphate (R02739, EC 5.3.1.9). Catalysed by glucose-6-phosphate isomerase: methR_P0228.

## Citrate cycle (TCA cycle, Krebs cycle) (module M00009, complete in this genome)
1. Acetyl-CoA + Oxaloacetate <=> Citrate. Citrate + CoA <=> Acetyl-CoA + H2O + Oxaloacetate (R00351, EC 2.3.3.1). Catalysed by citrate synthase: methR_P0098.
2. Citrate => Isocitrate. Citrate <=> cis-Aconitate + H2O (R01325, EC 4.2.1.3). Catalysed by aconitate hydratase 2 / 2-methylisocitrate dehydratase: methR_P1412. Then: Isocitrate <=> cis-Aconitate + H2O (R01900, EC 4.2.1.3). Catalysed by aconitate hydratase 2 / 2-methylisocitrate dehydratase: methR_P1412. Alternatively: Citrate <=> Isocitrate (R01324, EC 4.2.1.3). Catalysed by aconitate hydratase 2 / 2-methylisocitrate dehydratase: methR_P1412.
3. Isocitrate => 2-Oxoglutarate. Isocitrate + NADP+ <=> Oxalosuccinate + NADPH + H+ (R01899, EC 1.1.1.42). Catalysed by isocitrate dehydrogenase: methR_P0792. Then: Oxalosuccinate <=> 2-Oxoglutarate + CO2 (R00268, EC 1.1.1.42). Catalysed by isocitrate dehydrogenase: methR_P0792. Alternatively: Isocitrate + NADP+ <=> 2-Oxoglutarate + CO2 + NADPH + H+ (R00267, EC 1.1.1.42). Catalysed by isocitrate dehydrogenase: methR_P0792. Alternatively: Isocitrate + NAD+ <=> 2-Oxoglutarate + CO2 + NADH + H+ (R00709, EC 1.1.1.41). Catalysed by isocitrate dehydrogenase (NAD+): methR_P2533.
4. 2-Oxoglutarate + Enzyme N6-(lipoyl)lysine => [Dihydrolipoyllysine-residue succinyltransferase] S-succinyldihydrolipoyllysine. 2-Oxoglutarate + Thiamin diphosphate <=> 3-Carboxy-1-hydroxypropyl-ThPP + CO2 (R00621, EC 1.2.4.2). Catalysed by 2-oxoglutarate dehydrogenase E1 component: methR_P1058. Then: 3-Carboxy-1-hydroxypropyl-ThPP + Enzyme N6-(lipoyl)lysine <=> [Dihydrolipoyllysine-residue succinyltransferase] S-succinyldihydrolipoyllysine + Thiamin diphosphate (R03316, EC 1.2.4.2). Catalysed by 2-oxoglutarate dehydrogenase E1 component: methR_P1058. Alternatively: 2-Oxoglutarate + Enzyme N6-(lipoyl)lysine <=> [Dihydrolipoyllysine-residue succinyltransferase] S-succinyldihydrolipoyllysine + CO2 (R01700, EC 1.2.4.2). Catalysed by 2-oxoglutarate dehydrogenase E1 component: methR_P1058.
5. [Dihydrolipoyllysine-residue succinyltransferase] S-succinyldihydrolipoyllysine => Succinyl-CoA + Enzyme N6-(dihydrolipoyl)lysine. Succinyl-CoA + Enzyme N6-(dihydrolipoyl)lysine <=> CoA + [Dihydrolipoyllysine-residue succinyltransferase] S-succinyldihydrolipoyllysine (R02570, EC 2.3.1.61). Catalysed by 2-oxoglutarate dehydrogenase E2 component (dihydrolipoamide succinyltransferase): methR_P1057.
6. Enzyme N6-(dihydrolipoyl)lysine => Enzyme N6-(lipoyl)lysine. Enzyme N6-(dihydrolipoyl)lysine + NAD+ <=> Enzyme N6-(lipoyl)lysine + NADH + H+ (R07618, EC 1.8.1.4). Catalysed by dihydrolipoyl dehydrogenase: methR_P1056, methR_P2901.
7. Succinyl-CoA <=> Succinate. ATP + Succinate + CoA <=> ADP + Orthophosphate + Succinyl-CoA (R00405, EC 6.2.1.5). Catalysed by succinyl-CoA synthetase alpha subunit: methR_P3800; succinyl-CoA synthetase beta subunit: methR_P3799.
8. Succinate <=> Fumarate. Quinone + Succinate <=> Hydroquinone + Fumarate (R02164, EC 1.3.5.1). Catalysed by succinate dehydrogenase flavoprotein subunit: methR_P0808; succinate dehydrogenase iron-sulfur subunit: methR_P0809; succinate dehydrogenase cytochrome b subunit: methR_P0806; succinate dehydrogenase membrane anchor subunit: methR_P0807.
9. Fumarate <=> (S)-Malate. (S)-Malate <=> Fumarate + H2O (R01082, EC 4.2.1.2). Catalysed by fumarate hydratase, class II: methR_P3723.
10. (S)-Malate <=> Oxaloacetate. (S)-Malate + NAD+ <=> Oxaloacetate + NADH + H+ (R00342, EC 1.1.1.37). Catalysed by malate dehydrogenase: methR_P0718.

## Glycolysis, core module involving three-carbon compounds (module M00002, complete in this genome)
1. Glycerone phosphate <=> D-Glyceraldehyde 3-phosphate. D-Glyceraldehyde 3-phosphate <=> Glycerone phosphate (R01015, EC 5.3.1.1). Catalysed by triosephosphate isomerase (TIM): methR_P0472.
2. D-Glyceraldehyde 3-phosphate <=> 3-Phospho-D-glyceroyl phosphate. D-Glyceraldehyde 3-phosphate + Orthophosphate + NAD+ <=> 3-Phospho-D-glyceroyl phosphate + NADH + H+ (R01061, EC 1.2.1.12). Catalysed by glyceraldehyde 3-phosphate dehydrogenase (phosphorylating): methR_P0730.
3. 3-Phospho-D-glyceroyl phosphate <=> 3-Phospho-D-glycerate. ATP + 3-Phospho-D-glycerate <=> ADP + 3-Phospho-D-glyceroyl phosphate (R01512, EC 2.7.2.3). Catalysed by phosphoglycerate kinase: methR_P2676.
4. 3-Phospho-D-glycerate <=> 2-Phospho-D-glycerate. 2-Phospho-D-glycerate <=> 3-Phospho-D-glycerate (R01518, EC 5.4.2.12). Catalysed by 2,3-bisphosphoglycerate-independent phosphoglycerate mutase: methR_P1234, methR_P3404.
5. 2-Phospho-D-glycerate <=> Phosphoenolpyruvate. 2-Phospho-D-glycerate <=> Phosphoenolpyruvate + H2O (R00658, EC 4.2.1.11). Catalysed by enolase 1/2/3: methR_P1235, methR_P2657.
6. Phosphoenolpyruvate => Pyruvate. ATP + Pyruvate <=> ADP + Phosphoenolpyruvate (R00200, EC 2.7.1.40). Catalysed by pyruvate kinase: methR_P0731.

## Entner-Doudoroff pathway, glucose-6P => glyceraldehyde-3P + pyruvate (module M00008, complete in this genome)
1. beta-D-Glucose 6-phosphate => D-Glucono-1,5-lactone 6-phosphate. Reaction R02736 (methR_P0944, methR_P2906, methR_P3394), as in step 1 of module M00004.
2. D-Glucono-1,5-lactone 6-phosphate => 6-Phospho-D-gluconate. Reaction R02035 (methR_P3393), as in step 2 of module M00004.
3. 6-Phospho-D-gluconate => 2-Dehydro-3-deoxy-6-phospho-D-gluconate. 6-Phospho-D-gluconate <=> 2-Dehydro-3-deoxy-6-phospho-D-gluconate + H2O (R02036, EC 4.2.1.12). Catalysed by phosphogluconate dehydratase: methR_P2905.
4. 2-Dehydro-3-deoxy-6-phospho-D-gluconate <=> D-Glyceraldehyde 3-phosphate + Pyruvate (R05605, EC 4.1.2.14). Catalysed by 2-dehydro-3-deoxyphosphogluconate aldolase / (4S)-4-hydroxy-2-oxoglutarate aldolase: methR_P2904.

## Glycine cleavage system (module M00621, complete in this genome)
1. Glycine + Lipoylprotein <=> [Protein]-S8-aminomethyldihydrolipoyllysine + CO2 (R03425, EC 1.4.4.2). Catalysed by glycine cleavage system P protein (glycine dehydrogenase): methR_P0394.
2. [Protein]-S8-aminomethyldihydrolipoyllysine + Tetrahydrofolate <=> Dihydrolipoylprotein + 5,10-Methylenetetrahydrofolate + Ammonia (R04125, EC 2.1.2.10). Catalysed by glycine cleavage system T protein (aminomethyltransferase): methR_P2392.
3. Dihydrolipoylprotein => Lipoylprotein. Dihydrolipoylprotein + NAD+ <=> Lipoylprotein + NADH + H+ (R03815, EC 1.8.1.4). Catalysed by dihydrolipoyl dehydrogenase: methR_P1056, methR_P2901.
4. From the substrate of step 2: Glycine + Tetrahydrofolate => Ammonia + 5,10-Methylenetetrahydrofolate. Glycine + Tetrahydrofolate + NAD+ <=> 5,10-Methylenetetrahydrofolate + Ammonia + CO2 + NADH + H+ (R01221, EC 1.4.1.27). Catalysed by glycine cleavage system P protein (glycine dehydrogenase): methR_P0394; dihydrolipoyl dehydrogenase: methR_P1056, methR_P2901; glycine cleavage system T protein (aminomethyltransferase): methR_P2392; glycine cleavage system H protein: methR_P2090.

## Serine biosynthesis, glycerate-3P => serine (module M00020, complete in this genome)
1. 3-Phospho-D-glycerate => 3-Phosphonooxypyruvate. 3-Phospho-D-glycerate + NAD+ <=> 3-Phosphonooxypyruvate + NADH + H+ (R01513, EC 1.1.1.95). Catalysed by D-3-phosphoglycerate dehydrogenase / 2-oxoglutarate reductase: methR_P2159.
2. 3-Phosphonooxypyruvate => O-Phospho-L-serine. O-Phospho-L-serine + 2-Oxoglutarate <=> 3-Phosphonooxypyruvate + L-Glutamate (R04173, EC 2.6.1.52). Catalysed by phosphoserine aminotransferase: methR_P1935.
3. O-Phospho-L-serine => L-Serine. O-Phospho-L-serine + H2O <=> L-Serine + Orthophosphate (R00582, EC 3.1.3.3). Catalysed by phosphoserine phosphatase: methR_P2158.

## Pentose phosphate pathway, archaea, fructose-6P => ribose-5P (module M00580, complete in this genome)
1. D-Fructose 6-phosphate <=> D-arabino-Hex-3-ulose 6-phosphate. D-arabino-Hex-3-ulose 6-phosphate <=> D-Fructose 6-phosphate (R05339, EC 5.3.1.27). Catalysed by 6-phospho-3-hexuloisomerase: methR_P2884.
2. D-arabino-Hex-3-ulose 6-phosphate <=> D-Ribulose 5-phosphate. D-Ribulose 5-phosphate + Formaldehyde <=> D-arabino-Hex-3-ulose 6-phosphate (R05338, EC 4.1.2.43). Catalysed by 3-hexulose-6-phosphate synthase: methR_P2885.
3. D-Ribulose 5-phosphate <=> D-Ribose 5-phosphate. Reaction R01056 (methR_P2447, methR_P3286), as in step 5 of module M00004.

## Pyruvate oxidation, pyruvate => acetyl-CoA (module M00307, complete in this genome)
1. Pyruvate + Thiamin diphosphate => 2-(alpha-Hydroxyethyl)thiamine diphosphate. Pyruvate + Thiamin diphosphate <=> 2-(alpha-Hydroxyethyl)thiamine diphosphate + CO2 (R00014, EC 1.2.4.1). Catalysed by pyruvate dehydrogenase E1 component subunit alpha: methR_P1222; pyruvate dehydrogenase E1 component subunit beta: methR_P1223; pyruvate dehydrogenase E1 component: methR_P2903.
2. 2-(alpha-Hydroxyethyl)thiamine diphosphate + Enzyme N6-(lipoyl)lysine <=> [Dihydrolipoyllysine-residue acetyltransferase] S-acetyldihydrolipoyllysine + Thiamin diphosphate (R03270, EC 1.2.4.1). Catalysed by pyruvate dehydrogenase E1 component subunit alpha: methR_P1222; pyruvate dehydrogenase E1 component subunit beta: methR_P1223; pyruvate dehydrogenase E1 component: methR_P2903.
3. [Dihydrolipoyllysine-residue acetyltransferase] S-acetyldihydrolipoyllysine => Acetyl-CoA + Enzyme N6-(dihydrolipoyl)lysine. Acetyl-CoA + Enzyme N6-(dihydrolipoyl)lysine <=> CoA + [Dihydrolipoyllysine-residue acetyltransferase] S-acetyldihydrolipoyllysine (R02569, EC 2.3.1.12). Catalysed by pyruvate dehydrogenase E2 component (dihydrolipoyllysine-residue acetyltransferase): methR_P1224, methR_P2902.
- Alternative to steps 1-3: Pyruvate => Acetyl-CoA. Pyruvate + CoA + NAD+ <=> Acetyl-CoA + CO2 + NADH + H+ (R00209, EC 1.2.1.104). Catalysed by pyruvate dehydrogenase E1 component subunit alpha: methR_P1222; pyruvate dehydrogenase E1 component subunit beta: methR_P1223; pyruvate dehydrogenase E1 component: methR_P2903; dihydrolipoyl dehydrogenase: methR_P1056, methR_P2901; pyruvate dehydrogenase E2 component (dihydrolipoyllysine-residue acetyltransferase): methR_P1224, methR_P2902. Alternatively: 2 Reduced ferredoxin + Acetyl-CoA + CO2 + 2 H+ <=> 2 Oxidized ferredoxin + Pyruvate + CoA (R01196, EC 1.2.7.1). Catalysed by pyruvate-ferredoxin/flavodoxin oxidoreductase: methR_P0003. Alternatively: Pyruvate + CoA + Oxidized flavodoxin <=> Acetyl-CoA + CO2 + Reduced flavodoxin (R10866, EC 1.2.8.1). Catalysed by pyruvate-ferredoxin/flavodoxin oxidoreductase: methR_P0003.
4. Enzyme N6-(dihydrolipoyl)lysine => Enzyme N6-(lipoyl)lysine. Reaction R07618 (methR_P1056, methR_P2901), as in step 6 of module M00009.

## Cysteine biosynthesis, serine => cysteine (module M00021, complete in this genome)
1. L-Serine => O-Acetyl-L-serine. L-Serine + Acetyl-CoA <=> O-Acetyl-L-serine + CoA (R00586, EC 2.3.1.30). Catalysed by serine O-acetyltransferase: methR_P2965.
2. O-Acetyl-L-serine + Hydrogen sulfide => L-Cysteine. O-Acetyl-L-serine + Hydrogen sulfide <=> L-Cysteine + Acetate (R00897, EC 2.5.1.47). Catalysed by cysteine synthase: methR_P1490.

## Phosphate acetyltransferase-acetate kinase pathway, acetyl-CoA => acetate (module M00579, complete in this genome)
1. Acetyl-CoA <=> Acetyl phosphate. Acetyl-CoA + Orthophosphate <=> CoA + Acetyl phosphate (R00230, EC 2.3.1.8). Catalysed by phosphate acetyltransferase: methR_P2353.
2. Acetyl phosphate <=> Acetate. ATP + Acetate <=> ADP + Acetyl phosphate (R00315, EC 2.7.2.1). Catalysed by acetate kinase: methR_P1964.

## Reductive citrate cycle (Arnon-Buchanan cycle) (module M00173, partly present)
1. Acetyl-CoA <=> Pyruvate. Reaction R01196 (methR_P0003), as in the alternative to steps 1-3 of module M00307. Alternatively: Reaction R10866 (methR_P0003), as in the alternative to steps 1-3 of module M00307.
2. Pyruvate => Phosphoenolpyruvate. ATP + Pyruvate + H2O <=> AMP + Phosphoenolpyruvate + Orthophosphate (R00199, EC 2.7.9.2). Catalysed by pyruvate, water dikinase: methR_P1219, methR_P3861.
3. Phosphoenolpyruvate => Oxaloacetate. Reaction R00345. No gene is listed for this step.
- Alternative to steps 2-3: Pyruvate => Oxaloacetate. ATP + Pyruvate + HCO3- <=> ADP + Orthophosphate + Oxaloacetate (R00344, EC 6.4.1.1). Catalysed by pyruvate carboxylase subunit A: methR_P1353; pyruvate carboxylase subunit B: methR_P1354.
4. Oxaloacetate <=> (S)-Malate. Reaction R00342 (methR_P0718), as in step 10 of module M00009.
5. (S)-Malate <=> Fumarate. Reaction R01082 (methR_P3723), as in step 9 of module M00009.
6. Fumarate <=> Succinate. Reaction R02164 (methR_P0808, methR_P0809, methR_P0806, methR_P0807), as in step 8 of module M00009.
7. Succinate <=> Succinyl-CoA. Reaction R00405 (methR_P3800, methR_P3799), as in step 7 of module M00009.
8. Succinyl-CoA <=> 2-Oxoglutarate. Reaction R01197. No gene is listed for this step.
9. 2-Oxoglutarate <=> Isocitrate. Reaction R00267 (methR_P0792), as in step 3 of module M00009.
10. Isocitrate => cis-Aconitate. Reaction R01900 (methR_P1412), as in step 2 of module M00009.
11. cis-Aconitate => Citrate. Reaction R01325 (methR_P1412), as in step 2 of module M00009.
12. Citrate => (3S)-Citryl-CoA. Reaction R01322. No gene is listed for this step.
13. (3S)-Citryl-CoA => Oxaloacetate + Acetyl-CoA. Reaction R00354. No gene is listed for this step.

## Formaldehyde assimilation, serine pathway (module M00346, partly present)
1. Glycine => L-Serine. 5,10-Methylenetetrahydrofolate + Glycine + H2O <=> Tetrahydrofolate + L-Serine (R00945, EC 2.1.2.1). Catalysed by glycine hydroxymethyltransferase: methR_P0715.
2. L-Serine => Hydroxypyruvate. L-Serine + Glyoxylate <=> Hydroxypyruvate + Glycine (R00588, EC 2.6.1.45). Catalysed by alanine-glyoxylate transaminase / serine-glyoxylate transaminase / serine-pyruvate transaminase: methR_P2138.
3. Hydroxypyruvate => D-Glycerate. Reaction R01388. No gene is listed for this step.
4. D-Glycerate => 2-Phospho-D-glycerate. D-Glycerate + ATP <=> 2-Phospho-D-glycerate + ADP (R08572, EC 2.7.1.165). Catalysed by glycerate 2-kinase: methR_P0716.
5. 2-Phospho-D-glycerate <=> Phosphoenolpyruvate. Reaction R00658 (methR_P1235, methR_P2657), as in step 5 of module M00002.
6. Phosphoenolpyruvate => Oxaloacetate. Reaction R00345. No gene is listed for this step.
7. Oxaloacetate <=> (S)-Malate. Reaction R00342 (methR_P0718), as in step 10 of module M00009.
8. (S)-Malate => L-Malyl-CoA. ATP + (S)-Malate + CoA <=> ADP + Orthophosphate + L-Malyl-CoA (R01256, EC 6.2.1.9). Catalysed by malate-CoA ligase subunit alpha: methR_P0951; malate-CoA ligase subunit beta: methR_P0950.
9. L-Malyl-CoA <=> Glyoxylate. L-Malyl-CoA <=> Acetyl-CoA + Glyoxylate (R00473, EC 4.1.3.24). Catalysed by malyl-CoA/(S)-citramalyl-CoA lyase: methR_P0949.
10. Glyoxylate => Glycine. Reaction R00588 (methR_P2138), as in step 2 of module M00346.

## Further reactions
- Acetyl-CoA => Malonyl-CoA. ATP + Acetyl-CoA + HCO3- <=> ADP + Orthophosphate + Malonyl-CoA (R00742, EC 6.4.1.2). Catalysed by acetyl-CoA carboxylase, biotin carboxylase subunit: methR_P0165; acetyl-CoA carboxylase carboxyl transferase subunit alpha: methR_P2663; acetyl-CoA carboxylase carboxyl transferase subunit beta: methR_P1440; acetyl-CoA carboxylase biotin carboxyl carrier protein: methR_P0166.
- Propanoyl-CoA <=> L-erythro-3-Methylmalyl-CoA. Propanoyl-CoA + Glyoxylate <=> L-erythro-3-Methylmalyl-CoA (R00934, EC 4.1.3.24). Catalysed by malyl-CoA/(S)-citramalyl-CoA lyase: methR_P0949.
- (3S)-Citramalyl-CoA <=> Acetyl-CoA + Pyruvate (R00237, EC 4.1.3.25). Catalysed by malyl-CoA/(S)-citramalyl-CoA lyase: methR_P0949.
- (S)-3-Hydroxybutanoyl-CoA <=> Acetoacetyl-CoA. (S)-3-Hydroxybutanoyl-CoA + NAD+ <=> Acetoacetyl-CoA + NADH + H+ (R01975, EC 1.1.1.35). Catalysed by 3-hydroxyacyl-CoA dehydrogenase: methR_P0208.
- alpha-D-Glucose => alpha-D-Glucose 6-phosphate. ATP + alpha-D-Glucose <=> ADP + alpha-D-Glucose 6-phosphate (R01786, EC 2.7.1.2). Catalysed by glucokinase: methR_P2111.
- Glyoxylate + L-Glutamate => 2-Oxoglutarate + Glycine. Glycine + 2-Oxoglutarate <=> Glyoxylate + L-Glutamate (R00372, EC 2.6.1.44). Catalysed by alanine-glyoxylate transaminase / serine-glyoxylate transaminase / serine-pyruvate transaminase: methR_P2138.
- Glyoxylate => Glycine. L-Alanine + Glyoxylate <=> Pyruvate + Glycine (R00369, EC 2.6.1.44). Catalysed by alanine-glyoxylate transaminase / serine-glyoxylate transaminase / serine-pyruvate transaminase: methR_P2138.
- CO2 <=> Formylmethanofuran. Formylmethanofuran + 2 Oxidized ferredoxin + H2O <=> Methanofuran + 2 Reduced ferredoxin + CO2 + 2 H+ (R03015, EC 1.2.7.12). Catalysed by formylmethanofuran dehydrogenase subunit A: methR_P2637; formylmethanofuran dehydrogenase subunit B: methR_P2638; formylmethanofuran dehydrogenase subunit C: methR_P2635.
- Formylmethanofuran => 5-Formyl-5,6,7,8-tetrahydromethanopterin. Formylmethanofuran + 5,6,7,8-Tetrahydromethanopterin <=> Methanofuran + 5-Formyl-5,6,7,8-tetrahydromethanopterin (R03390, EC 2.3.1.101). Catalysed by formylmethanofuran--tetrahydromethanopterin N-formyltransferase: methR_P2636.
- 5-Formyl-5,6,7,8-tetrahydromethanopterin <=> 5,10-Methenyltetrahydromethanopterin. 5,10-Methenyltetrahydromethanopterin + H2O <=> 5-Formyl-5,6,7,8-tetrahydromethanopterin + H+ (R03464, EC 3.5.4.27). Catalysed by methenyltetrahydromethanopterin cyclohydrolase: methR_P2328.
- 5-Methyl-5,6,7,8-tetrahydromethanopterin + Coenzyme M => 2-(Methylthio)ethanesulfonate. 5-Methyl-5,6,7,8-tetrahydromethanopterin + Coenzyme M + 2 Sodium cation(side 1) <=> 5,6,7,8-Tetrahydromethanopterin + 2-(Methylthio)ethanesulfonate + 2 Sodium cation(side 2) (R04347, EC 7.2.1.4). Catalysed by tetrahydromethanopterin S-methyltransferase subunit A: methR_P3792.
- Acetate => Acetyl-CoA. ATP + Acetate + CoA <=> AMP + Diphosphate + Acetyl-CoA (R00235, EC 6.2.1.1). Catalysed by acetyl-CoA synthetase: methR_P2075.
- Formate + Tetrahydrofolate => 10-Formyltetrahydrofolate. Tetrahydrofolate + Formate + ATP <=> ADP + Orthophosphate + 10-Formyltetrahydrofolate (R00943, EC 6.3.4.3). Catalysed by formate--tetrahydrofolate ligase: methR_P0714.
- 10-Formyltetrahydrofolate => 5,10-Methenyltetrahydrofolate. 5,10-Methenyltetrahydrofolate + H2O <=> 10-Formyltetrahydrofolate + H+ (R01655, EC 3.5.4.9). Catalysed by methenyltetrahydrofolate cyclohydrolase: methR_P2203.
- 5,10-Methylenetetrahydrofolate => 5-Methyltetrahydrofolate. 5-Methyltetrahydrofolate + NAD+ <=> 5,10-Methylenetetrahydrofolate + NADH + H+ (R07168, EC 1.5.1.54). Catalysed by methylenetetrahydrofolate reductase (NADH): methR_P3349.
- Oxaloacetate => Phosphoenolpyruvate. ATP + Oxaloacetate <=> ADP + Phosphoenolpyruvate + CO2 (R00341, EC 4.1.1.49). Catalysed by phosphoenolpyruvate carboxykinase (ATP): methR_P0729.
- Methane => Methanol. Methane + Hydroquinone + Oxygen <=> Methanol + Quinone + H2O (R09518, EC 1.14.18.3). Catalysed by methane monooxygenase subunit A: methR_P0112; methane/ammonia monooxygenase subunit B: methR_P0113; methane/ammonia monooxygenase subunit C: methR_P0111.
- D-Ribose 5-phosphate <=> 5-Phospho-alpha-D-ribose 1-diphosphate. ATP + D-Ribose 5-phosphate <=> AMP + 5-Phospho-alpha-D-ribose 1-diphosphate (R01049, EC 2.7.6.1). Catalysed by ribose-phosphate pyrophosphokinase: methR_P2143, methR_P3507.
- (Z)-But-2-ene-1,2,3-tricarboxylate <=> (2S,3R)-3-Hydroxybutane-1,2,3-tricarboxylate. (2S,3R)-3-Hydroxybutane-1,2,3-tricarboxylate <=> (Z)-But-2-ene-1,2,3-tricarboxylate + H2O (R04425, EC 4.2.1.99). Catalysed by aconitate hydratase 2 / 2-methylisocitrate dehydratase: methR_P1412.
- 2-Oxoglutarate => Succinyl-CoA. 2-Oxoglutarate + CoA + NAD+ <=> Succinyl-CoA + CO2 + NADH + H+ (R08549, EC 1.2.1.105). Catalysed by 2-oxoglutarate dehydrogenase E1 component: methR_P1058; dihydrolipoyl dehydrogenase: methR_P1056, methR_P2901; 2-oxoglutarate dehydrogenase E2 component (dihydrolipoamide succinyltransferase): methR_P1057.
- alpha-D-Glucose 6-phosphate <=> beta-D-Fructose 6-phosphate (R02740, EC 5.3.1.9). Catalysed by glucose-6-phosphate isomerase: methR_P0228.
- L-Serine => Ammonia + Pyruvate. L-Serine <=> Pyruvate + Ammonia (R00220, EC 4.3.1.19). Catalysed by threonine dehydratase: methR_P0020.
- Formylmethanofuran => Formate. Formylmethanofuran + H2O <=> Formate + Methanofuran (R08060, EC 1.2.7.12). Catalysed by formylmethanofuran dehydrogenase subunit A: methR_P2637; formylmethanofuran dehydrogenase subunit B: methR_P2638; formylmethanofuran dehydrogenase subunit C: methR_P2635.
- Formate => CO2. Formate + NAD+ <=> H+ + CO2 + NADH (R00519, EC 1.17.1.9). Catalysed by formate dehydrogenase major subunit: methR_P2309; formate dehydrogenase beta subunit: methR_P2307.
- 5,10-Methylenetetrahydromethanopterin => 5,10-Methenyltetrahydromethanopterin. 5,10-Methylenetetrahydromethanopterin + NADP+ <=> 5,10-Methenyltetrahydromethanopterin + NADPH (R08059, EC 1.5.1.-). Catalysed by methylene-tetrahydromethanopterin dehydrogenase: methR_P2534, methR_P2535.
- Links Coenzyme M + 5-Methyl-H4SPT and 2-(Methylthio)ethanesulfonate + Tetrahydrosarcinapterin. 5-Methyl-H4SPT + Coenzyme M + 2 Sodium cation(side 1) <=> Tetrahydrosarcinapterin + 2-(Methylthio)ethanesulfonate + 2 Sodium cation(side 2) (R12291, EC 7.2.1.4). Catalysed by tetrahydromethanopterin S-methyltransferase subunit A: methR_P3792.
- Formaldehyde => 5,10-Methylenetetrahydromethanopterin. 5,6,7,8-Tetrahydromethanopterin + Formaldehyde <=> 5,10-Methylenetetrahydromethanopterin + H2O (R08058, EC 4.2.1.147). Catalysed by 5,6,7,8-tetrahydromethanopterin hydro-lyase: methR_P2096, methR_P2098.

## Modules complete in this genome
- Serine biosynthesis, glycerate-3P => serine (M00020)
- Cysteine biosynthesis, serine => cysteine (M00021)
- Citrate cycle, first carbon oxidation, oxaloacetate => 2-oxoglutarate (M00010)
- Citrate cycle, second carbon oxidation, 2-oxoglutarate => oxaloacetate (M00011)
- Glycolysis, core module involving three-carbon compounds (M00002)
- Pentose phosphate pathway (Pentose phosphate cycle) (M00004)
- PRPP biosynthesis, ribose-5P => PRPP (M00005)
- Pentose phosphate pathway, oxidative phase, glucose-6P => ribulose-5P (M00006)
- Pentose phosphate pathway, non-oxidative phase, fructose-6P => ribose-5P (M00007)
- Entner-Doudoroff pathway, glucose-6P => glyceraldehyde-3P + pyruvate (M00008)
- Citrate cycle (TCA cycle, Krebs cycle) (M00009)
- Glycine cleavage system (M00621)
- Phosphate acetyltransferase-acetate kinase pathway, acetyl-CoA => acetate (M00579)
- Pentose phosphate pathway, archaea, fructose-6P => ribose-5P (M00580)
- Methane oxidation, methanotroph, methane => formaldehyde (M00174)
- Pyruvate oxidation, pyruvate => acetyl-CoA (M00307)
